Biosynthesis of nucleotide sugars - Congregicoccus parvus
KEGG pathway oba01250
Organism: Congregicoccus parvus (Prokaryotes > Bacteria > Verrucomicrobiota > Congregicoccus)
Projected from a reference pathway through KEGG orthologs, so not all of it need apply to this organism.
Only part of this genome's gene assignments is listed here.
Class: Pathway map

[CMP-KDO biosynthesis, ribulose-5P => CMP-KDO (module M00063, complete in this genome)]
1) D-Ribulose 5-phosphate => D-Arabinose 5-phosphate. Reaction R01530.
2) D-Arabinose 5-phosphate => 3-Deoxy-D-manno-octulosonate 8-phosphate. 3-Deoxy-D-manno-octulosonate 8-phosphate + Orthophosphate <=> Phosphoenolpyruvate + D-Arabinose 5-phosphate + H2O (R03254, EC 2.5.1.55). Catalysed by 2-dehydro-3-deoxyphosphooctonate aldolase (KDO 8-P synthase): kdsA (ASA1KI_03910).
3) 3-Deoxy-D-manno-octulosonate 8-phosphate => 3-Deoxy-D-manno-octulosonate. 3-Deoxy-D-manno-octulosonate 8-phosphate + H2O <=> 3-Deoxy-D-manno-octulosonate + Orthophosphate (R03350, EC 3.1.3.45). Catalysed by 3-deoxy-D-manno-octulosonate 8-phosphate phosphatase (KDO 8-P phosphatase): kdsC (ASA1KI_46340).
4) 3-Deoxy-D-manno-octulosonate => CMP-3-deoxy-D-manno-octulosonate. CTP + 3-Deoxy-D-manno-octulosonate <=> Diphosphate + CMP-3-deoxy-D-manno-octulosonate (R03351, EC 2.7.7.38). Catalysed by 3-deoxy-manno-octulosonate cytidylyltransferase (CMP-KDO synthetase): kdsB (ASA1KI_39270).

[UDP-GlcNAc biosynthesis, prokaryotes, Fru-6P => UDP-GlcNAc (module M00909, complete in this genome)]
1) D-Fructose 6-phosphate => D-Glucosamine 6-phosphate. L-Glutamine + D-Fructose 6-phosphate <=> L-Glutamate + D-Glucosamine 6-phosphate (R00768, EC 2.6.1.16). Catalysed by glutamine---fructose-6-phosphate transaminase (isomerizing): glmS (ASA1KI_40680).
2) D-Glucosamine 6-phosphate => alpha-D-Glucosamine 1-phosphate. alpha-D-Glucosamine 1-phosphate <=> D-Glucosamine 6-phosphate (R02060, EC 5.4.2.10). Catalysed by phosphoglucosamine mutase: glmM (ASA1KI_26200).
3) alpha-D-Glucosamine 1-phosphate => N-Acetyl-alpha-D-glucosamine 1-phosphate. Reaction R05332.
4) N-Acetyl-alpha-D-glucosamine 1-phosphate => UDP-N-acetyl-alpha-D-glucosamine. Reaction R00416.

[UDP-MurNAc biosynthesis, Fru-6P => UDP-MurNAc (module M00995, partly present)]
1) D-Fructose 6-phosphate => D-Glucosamine 6-phosphate. Reaction R00768 (glmS), as in step 1 of module M00909.
2) D-Glucosamine 6-phosphate => alpha-D-Glucosamine 1-phosphate. Reaction R02060 (glmM), as in step 2 of module M00909.
3) alpha-D-Glucosamine 1-phosphate => N-Acetyl-alpha-D-glucosamine 1-phosphate. Reaction R05332.
4) N-Acetyl-alpha-D-glucosamine 1-phosphate => UDP-N-acetyl-alpha-D-glucosamine. Reaction R00416.
5) UDP-N-acetyl-alpha-D-glucosamine => UDP-N-acetyl-3-(1-carboxyvinyl)-D-glucosamine. Phosphoenolpyruvate + UDP-N-acetyl-alpha-D-glucosamine <=> UDP-N-acetyl-3-(1-carboxyvinyl)-D-glucosamine + Orthophosphate (R00660, EC 2.5.1.7). Catalysed by UDP-N-acetylglucosamine 1-carboxyvinyltransferase: ASA1KI_43110, murA (ASA1KI_43260).
6) UDP-N-acetyl-3-(1-carboxyvinyl)-D-glucosamine => UDP-N-acetylmuramate. UDP-N-acetylmuramate + NAD+ <=> UDP-N-acetyl-3-(1-carboxyvinyl)-D-glucosamine + NADH + H+ (R03191, EC 1.3.1.98). Catalysed by UDP-N-acetylmuramate dehydrogenase: murB (ASA1KI_43100). Alternatively: UDP-N-acetylmuramate + NADP+ <=> UDP-N-acetyl-3-(1-carboxyvinyl)-D-glucosamine + NADPH + H+ (R03192, EC 1.3.1.98). Catalysed by UDP-N-acetylmuramate dehydrogenase: murB.

[dTDP-L-Rha biosynthesis, Glc-1P => dTDP-L-Rha (module M00793, partly present)]
1) D-Glucose 1-phosphate => dTDP-glucose. dTTP + D-Glucose 1-phosphate <=> Diphosphate + dTDP-glucose (R02328, EC 2.7.7.24). Catalysed by glucose-1-phosphate thymidylyltransferase: rfbA (ASA1KI_45690).
2) dTDP-glucose => dTDP-4-oxo-6-deoxy-D-glucose. dTDP-glucose <=> dTDP-4-oxo-6-deoxy-D-glucose + H2O (R06513, EC 4.2.1.46). Catalysed by dTDP-glucose 4,6-dehydratase: rfbB (ASA1KI_45680).
3) dTDP-4-oxo-6-deoxy-D-glucose <=> dTDP-4-dehydro-beta-L-rhamnose (R06514, EC 5.1.3.13). Catalysed by dTDP-4-dehydrorhamnose 3,5-epimerase: rfbC (ASA1KI_44520).
4) dTDP-4-dehydro-beta-L-rhamnose => dTDP-L-rhamnose. Reaction R02777.

[Further reactions]
  UDP-N-acetyl-alpha-D-glucosamine => UDP-2-acetamido-2,6-dideoxy-beta-L-arabino-hexos-4-ulose. UDP-N-acetyl-alpha-D-glucosamine <=> UDP-2-acetamido-2,6-dideoxy-beta-L-arabino-hexos-4-ulose + H2O (R09697, EC 4.2.1.115). Catalysed by UDP-N-acetylglucosamine 4,6-dehydratase: pseB (ASA1KI_08790).
  Sedoheptulose 7-phosphate <=> D-glycero-beta-D-manno-Heptose 7-phosphate (R05645, EC 5.3.1.28). Catalysed by D-sedoheptulose 7-phosphate isomerase: gmhA (ASA1KI_01250).
  ADP-D-glycero-beta-D-manno-heptose <=> ADP-L-glycero-beta-D-manno-heptose (R05176, EC 5.1.3.20). Catalysed by ADP-L-glycero-D-manno-heptose 6-epimerase: rfaD (ASA1KI_09310).
  D-Glucose 1-phosphate => CDP-glucose. CTP + D-Glucose 1-phosphate <=> Diphosphate + CDP-glucose (R00956, EC 2.7.7.33). Catalysed by glucose-1-phosphate cytidylyltransferase: rfbF (ASA1KI_44530).
  D-Fructose 6-phosphate <=> D-Mannose 6-phosphate. D-Mannose 6-phosphate <=> D-Fructose 6-phosphate (R00772, EC 5.3.1.8). Catalysed by mannose-6-phosphate isomerase: ASA1KI_04680.
  Sedoheptulose 7-phosphate <=> D-glycero-alpha-D-manno-Heptose 7-phosphate (R09769, EC 5.3.1.28). Catalysed by D-sedoheptulose 7-phosphate isomerase: gmhA.
  D-Glucose 1-phosphate => UDP-glucose. UTP + D-Glucose 1-phosphate <=> Diphosphate + UDP-glucose (R00289, EC 2.7.7.9). Catalysed by UTP--glucose-1-phosphate uridylyltransferase: galU (ASA1KI_00440).
  UDP-glucuronate <=> UDP-D-galacturonate (R01385, EC 5.1.3.6). Catalysed by UDP-glucuronate 4-epimerase: ASA1KI_19180.
  UDP-glucose <=> UDP-alpha-D-galactose (R00291, EC 5.1.3.2). Catalysed by UDP-glucose 4-epimerase: galE (ASA1KI_28740).
  D-Glucose 1-phosphate => ADP-glucose. ATP + D-Glucose 1-phosphate <=> Diphosphate + ADP-glucose (R00948, EC 2.7.7.27). Catalysed by glucose-1-phosphate adenylyltransferase: ASA1KI_17920.
  alpha-D-Glucose 6-phosphate <=> D-Fructose 6-phosphate (R13199, EC 5.3.1.9). Catalysed by glucose-6-phosphate isomerase: ASA1KI_31100.

[Modules complete in this genome]
  CMP-KDO biosynthesis, ribulose-5P => CMP-KDO (M00063)
  UDP-Glc biosynthesis, Glc => UDP-Glc (M00549)
  UDP-GlcNAc biosynthesis, prokaryotes, Fru-6P => UDP-GlcNAc (M00909)
  UDP-GlcA/GalA biosynthesis, UDP-Glc => UDP-GlcA => UDP-GalA (M00999)
  UDP-Galf biosynthesis, UDP-Glc => UDP-Galf (M01004)
